A KEGG organism pathway
Organism: Neisseria canis (Prokaryotes > Bacteria > Betaproteobacteria > Neisseria) (part 1 of 2)
The steps and any description are KEGG's general ones. This genome's genes are matched to them by orthology.

## Reaction sequence 1
1) Catechol <=> 2-Hydroxymuconate semialdehyde. Catechol + Oxygen <=> 2-Hydroxymuconate semialdehyde (R00816, EC 1.13.11.2). Catalysed by catechol 2,3-dioxygenase: xylE (NCTC10296_00913).
2) 2-Hydroxymuconate semialdehyde <=> 2-Hydroxymuconate. 2-Hydroxymuconate semialdehyde + NAD+ + H2O <=> 2-Hydroxymuconate + NADH + H+ (R02762, EC 1.2.1.85). Catalysed by aminomuconate-semialdehyde/2-hydroxymuconate-6-semialdehyde dehydrogenase: aldA_2 (NCTC10296_00912).
3) 2-Hydroxymuconate <=> gamma-Oxalocrotonate (R03966, EC 5.3.2.6). Catalysed by 4-oxalocrotonate tautomerase: dmpI (NCTC10296_00915).
4) gamma-Oxalocrotonate <=> 2-Hydroxy-2,4-pentadienoate. gamma-Oxalocrotonate <=> 2-Hydroxy-2,4-pentadienoate + CO2 (R02602, EC 4.1.1.77). Catalysed by 2-oxo-3-hexenedioate decarboxylase: xylJ_2 (NCTC10296_00916).
5) 2-Hydroxy-2,4-pentadienoate <=> 4-Hydroxy-2-oxopentanoate. 2-Hydroxy-2,4-pentadienoate + H2O <=> 4-Hydroxy-2-oxopentanoate (R02601, EC 4.2.1.80). Catalysed by 2-oxopent-4-enoate/cis-2-oxohex-4-enoate hydratase: xylJ_1 (NCTC10296_00911).
6) 4-Hydroxy-2-oxopentanoate <=> Pyruvate + Acetaldehyde. Acetaldehyde + Pyruvate <=> 4-Hydroxy-2-oxopentanoate (R00750, EC 4.1.3.39). Catalysed by 4-hydroxy-2-oxovalerate/4-hydroxy-2-oxohexanoate aldolase: bphI (NCTC10296_00917).
7) Acetaldehyde <=> Acetyl-CoA. Acetaldehyde + CoA + NAD+ <=> Acetyl-CoA + NADH + H+ (R00228, EC 1.2.1.10). Catalysed by acetaldehyde/propanal dehydrogenase: bphJ (NCTC10296_00918).
8) New starting compound: 4-Methylcatechol <=> 2-Hydroxy-5-methyl-cis,cis-muconic semialdehyde. 4-Methylcatechol + Oxygen <=> 2-Hydroxy-5-methyl-cis,cis-muconic semialdehyde (R05295, EC 1.13.11.2). Catalysed by catechol 2,3-dioxygenase: xylE.
9) 2-Hydroxy-5-methyl-cis,cis-muconic semialdehyde <=> 2-Hydroxy-5-methyl-cis,cis-muconate. 2-Hydroxy-5-methyl-cis,cis-muconic semialdehyde + NAD+ + H2O <=> 2-Hydroxy-5-methyl-cis,cis-muconate + NADH + H+ (R05353, EC 1.2.1.85). Catalysed by aminomuconate-semialdehyde/2-hydroxymuconate-6-semialdehyde dehydrogenase: aldA_2.
10) 2-Hydroxy-5-methyl-cis,cis-muconate <=> 2-Oxo-5-methyl-cis-muconate (R05389, EC 5.3.2.6). Catalysed by 4-oxalocrotonate tautomerase: dmpI.
11) 2-Oxo-5-methyl-cis-muconate <=> 2-Hydroxy-cis-hex-2,4-dienoate. 2-Oxo-5-methyl-cis-muconate <=> 2-Hydroxy-cis-hex-2,4-dienoate + CO2 (R05374, EC 4.1.1.77). Catalysed by 2-oxo-3-hexenedioate decarboxylase: xylJ_2.
12) 2-Hydroxy-cis-hex-2,4-dienoate <=> 4-Hydroxy-2-oxohexanoic acid. 2-Hydroxy-cis-hex-2,4-dienoate + H2O <=> 4-Hydroxy-2-oxohexanoic acid (R05864, EC 4.2.1.132). Catalysed by 2-oxopent-4-enoate/cis-2-oxohex-4-enoate hydratase: xylJ_1.
13) 4-Hydroxy-2-oxohexanoic acid <=> Pyruvate + Propanal. Propanal + Pyruvate <=> 4-Hydroxy-2-oxohexanoic acid (R05298, EC 4.1.3.43). Catalysed by 4-hydroxy-2-oxovalerate/4-hydroxy-2-oxohexanoate aldolase: bphI.
14) Propanal <=> Propanoyl-CoA. Propanal + NAD+ + CoA <=> Propanoyl-CoA + NADH + H+ (R09097, EC 1.2.1.87). Catalysed by acetaldehyde/propanal dehydrogenase: bphJ.

## Reaction sequence 2
1) beta-D-Glucose 6-phosphate <=> D-Glucono-1,5-lactone 6-phosphate. beta-D-Glucose 6-phosphate + NADP+ <=> D-Glucono-1,5-lactone 6-phosphate + NADPH + H+ (R02736, EC 1.1.1.363, 1.1.1.49). Catalysed by glucose-6-phosphate 1-dehydrogenase: zwf (NCTC10296_00316). Alternatively: beta-D-Glucose 6-phosphate + NAD+ <=> D-Glucono-1,5-lactone 6-phosphate + NADH + H+ (R10907, EC 1.1.1.363). Catalysed by glucose-6-phosphate 1-dehydrogenase: zwf.
2) D-Glucono-1,5-lactone 6-phosphate <=> 6-Phospho-D-gluconate. D-Glucono-1,5-lactone 6-phosphate + H2O <=> 6-Phospho-D-gluconate (R02035, EC 3.1.1.31). Catalysed by 6-phosphogluconolactonase: pgl (NCTC10296_00315).
3) 6-Phospho-D-gluconate <=> D-Ribulose 5-phosphate. 6-Phospho-D-gluconate + NADP+ <=> D-Ribulose 5-phosphate + CO2 + NADPH + H+ (R01528, EC 1.1.1.44). Catalysed by 6-phosphogluconate dehydrogenase: yqjI (NCTC10296_00533). Alternatively: 6-Phospho-D-gluconate + NAD+ <=> D-Ribulose 5-phosphate + CO2 + NADH + H+ (R10221, EC 1.1.1.343). Catalysed by 6-phosphogluconate dehydrogenase: yqjI.
4) D-Ribulose 5-phosphate <=> D-Xylulose 5-phosphate (R01529, EC 5.1.3.1). Catalysed by ribulose-phosphate 3-epimerase: rpe (NCTC10296_02125).
5) From the product of step 3: D-Ribulose 5-phosphate <=> D-Ribose 5-phosphate. D-Ribose 5-phosphate <=> D-Ribulose 5-phosphate (R01056, EC 5.3.1.6). Catalysed by ribose 5-phosphate isomerase A: rpiA (NCTC10296_00015).
6) D-Ribose 5-phosphate + D-Xylulose 5-phosphate <=> Sedoheptulose 7-phosphate + D-Glyceraldehyde 3-phosphate. Sedoheptulose 7-phosphate + D-Glyceraldehyde 3-phosphate <=> D-Ribose 5-phosphate + D-Xylulose 5-phosphate (R01641, EC 2.2.1.1). Catalysed by transketolase: tktA (NCTC10296_02131).
7) Sedoheptulose 7-phosphate + D-Glyceraldehyde 3-phosphate <=> D-Erythrose 4-phosphate + D-Fructose 6-phosphate (R08575, EC 2.2.1.2). Catalysed by transaldolase: tal (NCTC10296_00280).
8) D-Erythrose 4-phosphate + D-Xylulose 5-phosphate <=> D-Fructose 6-phosphate + D-Glyceraldehyde 3-phosphate. D-Fructose 6-phosphate + D-Glyceraldehyde 3-phosphate <=> D-Erythrose 4-phosphate + D-Xylulose 5-phosphate (R01067, EC 2.2.1.1). Catalysed by transketolase: tktA.
9) D-Fructose 6-phosphate <=> alpha-D-Glucose 6-phosphate. alpha-D-Glucose 6-phosphate <=> D-Fructose 6-phosphate (R13199, EC 5.3.1.9). Catalysed by glucose-6-phosphate isomerase: pgi2 (NCTC10296_00478).
10) alpha-D-Glucose 6-phosphate <=> beta-D-Glucose 6-phosphate (R02739, EC 5.3.1.9). Catalysed by glucose-6-phosphate isomerase: pgi2.

## Reaction sequence 3
1) beta-D-Glucose 6-phosphate <=> D-Glucono-1,5-lactone 6-phosphate. Reaction R02736 (zwf), as in step 1 of reaction sequence 2.
2) D-Glucono-1,5-lactone 6-phosphate <=> 6-Phospho-D-gluconate. Reaction R02035 (pgl), as in step 2 of reaction sequence 2.
3) 6-Phospho-D-gluconate <=> 2-Dehydro-3-deoxy-6-phospho-D-gluconate. 6-Phospho-D-gluconate <=> 2-Dehydro-3-deoxy-6-phospho-D-gluconate + H2O (R02036, EC 4.2.1.12). Catalysed by phosphogluconate dehydratase: ilvD_1 (NCTC10296_00317).
4) 2-Dehydro-3-deoxy-6-phospho-D-gluconate <=> D-Glyceraldehyde 3-phosphate + Pyruvate (R05605, EC 4.1.2.14). Catalysed by 2-dehydro-3-deoxyphosphogluconate aldolase / (4S)-4-hydroxy-2-oxoglutarate aldolase: eda (NCTC10296_00318).

## Reaction sequence 4
1) Benzene <=> Phenol. Benzene + Oxygen + NADH + H+ <=> Phenol + NAD+ + H2O (R10042, EC 1.14.13.244). Catalysed by phenol/toluene 2-monooxygenase (NADH) P3/A3: tmoA (NCTC10296_00921); phenol/toluene 2-monooxygenase (NADH) P1/A1: mphL (NCTC10296_00923); phenol/toluene 2-monooxygenase (NADH) P2/A2: dmpM (NCTC10296_00922); phenol/toluene 2-monooxygenase (NADH) P4/A4: NCTC10296_00920; phenol/toluene 2-monooxygenase (NADH) P5/A5: mphP (NCTC10296_00919); phenol/toluene 2-monooxygenase (NADH) P0/A0: NCTC10296_00924.
2) Phenol <=> Catechol. Phenol + Oxygen + NADH + H+ <=> Catechol + NAD+ + H2O (R10043, EC 1.14.13.244). Catalysed by phenol/toluene 2-monooxygenase (NADH) P3/A3: tmoA; phenol/toluene 2-monooxygenase (NADH) P1/A1: mphL; phenol/toluene 2-monooxygenase (NADH) P2/A2: dmpM; phenol/toluene 2-monooxygenase (NADH) P4/A4: NCTC10296_00920; phenol/toluene 2-monooxygenase (NADH) P5/A5: mphP; phenol/toluene 2-monooxygenase (NADH) P0/A0: NCTC10296_00924.

## Reaction sequence 5
1) Acetyl-CoA <=> Acetyl phosphate. Acetyl-CoA + Orthophosphate <=> CoA + Acetyl phosphate (R00230, EC 2.3.1.8). Catalysed by phosphate acetyltransferase: pta (NCTC10296_02266).
2) Acetyl phosphate <=> Acetate. ATP + Acetate <=> ADP + Acetyl phosphate (R00315, EC 2.7.2.1). Catalysed by acetate kinase: ackA_1 (NCTC10296_01248), ackA_2 (NCTC10296_02374).

## Reaction sequence 6
1) Phosphoenolpyruvate + CO2 <=> Oxaloacetate. Orthophosphate + Oxaloacetate <=> H2O + Phosphoenolpyruvate + CO2 (R00345, EC 4.1.1.31). Catalysed by phosphoenolpyruvate carboxylase: ppc (NCTC10296_00116).
2) Oxaloacetate <=> (S)-Malate. (S)-Malate + NAD+ <=> Oxaloacetate + NADH + H+ (R00342, EC 1.1.1.37). Catalysed by malate dehydrogenase: mdh (NCTC10296_02238).

## Reaction sequence 7 (genes listed for only part of it)
1) CO2 + D-Ribulose 1,5-bisphosphate <=> 3-Phospho-D-glycerate. Reaction R00024. No gene is listed for this step.
2) 3-Phospho-D-glycerate <=> 3-Phospho-D-glyceroyl phosphate. ATP + 3-Phospho-D-glycerate <=> ADP + 3-Phospho-D-glyceroyl phosphate (R01512, EC 2.7.2.3). Catalysed by phosphoglycerate kinase: pgk (NCTC10296_00465).
3) 3-Phospho-D-glyceroyl phosphate <=> D-Glyceraldehyde 3-phosphate. D-Glyceraldehyde 3-phosphate + Orthophosphate + NAD+ <=> 3-Phospho-D-glyceroyl phosphate + NADH + H+ (R01061, EC 1.2.1.12). Catalysed by glyceraldehyde 3-phosphate dehydrogenase (phosphorylating): gap_1 (NCTC10296_00666), gap_2 (NCTC10296_01299).
4) D-Glyceraldehyde 3-phosphate <=> Glycerone phosphate (R01015, EC 5.3.1.1). Catalysed by triosephosphate isomerase (TIM): tpiA (NCTC10296_01155).
5) D-Glyceraldehyde 3-phosphate + Glycerone phosphate <=> D-Fructose 1,6-bisphosphate. D-Fructose 1,6-bisphosphate <=> Glycerone phosphate + D-Glyceraldehyde 3-phosphate (R01068, EC 4.1.2.13). Catalysed by fructose-bisphosphate aldolase, class II: fda (NCTC10296_00432).
6) D-Fructose 1,6-bisphosphate <=> D-Fructose 6-phosphate. D-Fructose 1,6-bisphosphate + H2O <=> D-Fructose 6-phosphate + Orthophosphate (R00762, EC 3.1.3.11). Catalysed by fructose-1,6-bisphosphatase I: fbp_2 (NCTC10296_01724).
7) D-Fructose 6-phosphate + D-Glyceraldehyde 3-phosphate <=> D-Erythrose 4-phosphate + D-Xylulose 5-phosphate. Reaction R01067 (tktA), as in step 8 of reaction sequence 2.
8) D-Erythrose 4-phosphate + Glycerone phosphate <=> Sedoheptulose 1,7-bisphosphate. Sedoheptulose 1,7-bisphosphate <=> Glycerone phosphate + D-Erythrose 4-phosphate (R01829, EC 4.1.2.13). Catalysed by fructose-bisphosphate aldolase, class II: fda.
9) From the product of step 7: D-Erythrose 4-phosphate + D-Fructose 6-phosphate <=> Sedoheptulose 7-phosphate + D-Glyceraldehyde 3-phosphate. Reaction R08575 (tal), as in step 7 of reaction sequence 2.
10) From the product of step 8: Sedoheptulose 1,7-bisphosphate <=> Sedoheptulose 7-phosphate. Reaction R01845. No gene is listed for this step.
11) Sedoheptulose 7-phosphate + D-Glyceraldehyde 3-phosphate <=> D-Ribose 5-phosphate + D-Xylulose 5-phosphate. Reaction R01641 (tktA), as in step 6 of reaction sequence 2.
12) D-Ribose 5-phosphate <=> D-Ribulose 5-phosphate. Reaction R01056 (rpiA), as in step 5 of reaction sequence 2.
13) From the product of step 11: D-Xylulose 5-phosphate <=> D-Ribulose 5-phosphate. Reaction R01529 (rpe), as in step 4 of reaction sequence 2.
14) D-Ribulose 5-phosphate <=> D-Ribulose 1,5-bisphosphate. Reaction R01523. No gene is listed for this step.

## Reaction sequence 8 (genes listed for only part of it)
1) Acetyl-CoA <=> Pyruvate. Reaction R01196 or R10866. No gene is listed for this step.
2) Pyruvate <=> Phosphoenolpyruvate. ATP + Pyruvate + H2O <=> AMP + Phosphoenolpyruvate + Orthophosphate (R00199, EC 2.7.9.2). Catalysed by pyruvate, water dikinase: ppsA (NCTC10296_02020).
3) Phosphoenolpyruvate <=> Oxaloacetate. Reaction R00345 (ppc), as in step 1 of reaction sequence 6.
4) Oxaloacetate <=> (S)-Malate. Reaction R00342 (mdh), as in step 2 of reaction sequence 6.
5) (S)-Malate <=> Fumarate. (S)-Malate <=> Fumarate + H2O (R01082, EC 4.2.1.2). Catalysed by fumarate hydratase, class I: fumA (NCTC10296_01536).
6) Fumarate <=> Succinate. Quinone + Succinate <=> Hydroquinone + Fumarate (R02164, EC 1.3.5.1). Catalysed by succinate dehydrogenase flavoprotein subunit: sdhA (NCTC10296_02242); succinate dehydrogenase cytochrome b subunit: sdhC (NCTC10296_02240); succinate dehydrogenase membrane anchor subunit: sdhD (NCTC10296_02241).
7) Succinate <=> Succinyl-CoA. Reaction R00405. No gene is listed for this step.
8) Succinyl-CoA <=> 2-Oxoglutarate. Reaction R01197. No gene is listed for this step.
9) 2-Oxoglutarate <=> Isocitrate. Isocitrate + NADP+ <=> 2-Oxoglutarate + CO2 + NADPH + H+ (R00267, EC 1.1.1.42). Catalysed by isocitrate dehydrogenase: icd (NCTC10296_01651).
10) Isocitrate <=> cis-Aconitate. Isocitrate <=> cis-Aconitate + H2O (R01900, EC 4.2.1.3). Catalysed by aconitate hydratase 2 / 2-methylisocitrate dehydratase: acnB (NCTC10296_02110).
11) cis-Aconitate <=> Citrate. Citrate <=> cis-Aconitate + H2O (R01325, EC 4.2.1.3). Catalysed by aconitate hydratase 2 / 2-methylisocitrate dehydratase: acnB.
12) Citrate <=> (3S)-Citryl-CoA. Reaction R01322. No gene is listed for this step.
13) (3S)-Citryl-CoA <=> Oxaloacetate + Acetyl-CoA. Reaction R00354. No gene is listed for this step.

## Reaction sequence 9 (genes listed for only part of it)
1) Glycine <=> L-Serine. 5,10-Methylenetetrahydrofolate + Glycine + H2O <=> Tetrahydrofolate + L-Serine (R00945, EC 2.1.2.1). Catalysed by glycine hydroxymethyltransferase: glyA (NCTC10296_01838).
2) L-Serine <=> Hydroxypyruvate. Reaction R00588. No gene is listed for this step.
3) Hydroxypyruvate <=> D-Glycerate. D-Glycerate + NAD+ <=> Hydroxypyruvate + NADH + H+ (R01388, EC 1.1.1.29). Catalysed by glycerate dehydrogenase: hprA (NCTC10296_00937).
4) D-Glycerate <=> 2-Phospho-D-glycerate. D-Glycerate + ATP <=> 2-Phospho-D-glycerate + ADP (R08572, EC 2.7.1.165). Catalysed by glycerate 2-kinase: glxK (NCTC10296_02025).
5) 2-Phospho-D-glycerate <=> Phosphoenolpyruvate. 2-Phospho-D-glycerate <=> Phosphoenolpyruvate + H2O (R00658, EC 4.2.1.11). Catalysed by enolase 1/2/3: eno (NCTC10296_01244).
6) Phosphoenolpyruvate <=> Oxaloacetate. Reaction R00345 (ppc), as in step 1 of reaction sequence 6.
7) Oxaloacetate <=> (S)-Malate. Reaction R00342 (mdh), as in step 2 of reaction sequence 6.
8) (S)-Malate <=> L-Malyl-CoA. Reaction R01256. No gene is listed for this step.
9) L-Malyl-CoA <=> Glyoxylate. Reaction R00473. No gene is listed for this step.
10) Glyoxylate <=> Glycine. Reaction R00588. No gene is listed for this step.

## Reaction sequence 10
1) Oxaloacetate + Propanoyl-CoA <=> 2-Methylcitrate. 2-Methylcitrate + CoA <=> Propanoyl-CoA + Oxaloacetate + H2O (R00931, EC 2.3.3.5). Catalysed by 2-methylcitrate synthase: prpC (NCTC10296_00750).
2) 2-Methylcitrate <=> 2-Methyl-trans-aconitate. 2-Methylcitrate <=> 2-Methyl-trans-aconitate + H2O (R11263, EC 4.2.1.117). Catalysed by 2-methylcitrate dehydratase (2-methyl-trans-aconitate forming): acnA (NCTC10296_00747).
3) 2-Methyl-trans-aconitate <=> (Z)-But-2-ene-1,2,3-tricarboxylate (R11264, EC 5.3.3.-). Catalysed by 2-methylaconitate isomerase: prpF (NCTC10296_00704).
4) (Z)-But-2-ene-1,2,3-tricarboxylate <=> (2S,3R)-3-Hydroxybutane-1,2,3-tricarboxylate. (2S,3R)-3-Hydroxybutane-1,2,3-tricarboxylate <=> (Z)-But-2-ene-1,2,3-tricarboxylate + H2O (R04425, EC 4.2.1.99). Catalysed by aconitate hydratase 2 / 2-methylisocitrate dehydratase: acnB.
5) (2S,3R)-3-Hydroxybutane-1,2,3-tricarboxylate <=> Succinate. (2S,3R)-3-Hydroxybutane-1,2,3-tricarboxylate <=> Pyruvate + Succinate (R00409, EC 4.1.3.30). Catalysed by isocitrate/methylisocitrate lyase: prpB_1 (NCTC10296_00271); methylisocitrate lyase: prpB_2 (NCTC10296_00752).
6) Succinate <=> Fumarate. Reaction R02164 (sdhA, sdhC, sdhD), as in step 6 of reaction sequence 8.
7) Fumarate <=> (S)-Malate. Reaction R01082 (fumA), as in step 5 of reaction sequence 8.
8) (S)-Malate <=> Oxaloacetate. Reaction R00342 (mdh), as in step 2 of reaction sequence 6.

## Reaction sequence 11 (genes listed for only part of it)
1) Sulfate <=> Adenylyl sulfate. ATP + Sulfate <=> Diphosphate + Adenylyl sulfate (R00529, EC 2.7.7.4). Catalysed by sulfate adenylyltransferase subunit 1: cysN (NCTC10296_00714); sulfate adenylyltransferase subunit 2: cysD (NCTC10296_00712).
2) Adenylyl sulfate <=> 3'-Phosphoadenylyl sulfate. Reaction R00509. No gene is listed for this step.
3) 3'-Phosphoadenylyl sulfate <=> Sulfite. Thioredoxin + 3'-Phosphoadenylyl sulfate <=> Thioredoxin disulfide + Sulfite + Adenosine 3',5'-bisphosphate (R02021, EC 1.8.4.8). Catalysed by phosphoadenosine phosphosulfate reductase: cysH (NCTC10296_00711).
4) Sulfite <=> Hydrogen sulfide. Hydrogen sulfide + 3 NADP+ + 3 H2O <=> Sulfite + 3 NADPH + 3 H+ (R00858, EC 1.8.1.2). Catalysed by sulfite reductase (NADPH) flavoprotein alpha-component: cysJ (NCTC10296_00715); sulfite reductase (NADPH) hemoprotein beta-component: cysI (NCTC10296_00713).

## Reaction sequence 12 (genes listed for only part of it)
1) S,S-Dimethyl-beta-propiothetin <=> Dimethyl sulfide + 3-Hydroxypropanoate. Reaction R13452. No gene is listed for this step.
2) 3-Hydroxypropanoate <=> 3-Oxopropanoate (R13457). Catalysed by 3-hydroxypropionate dehydrogenase: fucO (NCTC10296_00448).
3) 3-Oxopropanoate <=> Acetyl-CoA. 3-Oxopropanoate + CoA + NAD+ <=> Acetyl-CoA + CO2 + NADH + H+ (R00705, EC 1.2.1.18, 1.2.1.27). Catalysed by malonate-semialdehyde dehydrogenase (acetylating) / methylmalonate-semialdehyde dehydrogenase: mmsA (NCTC10296_00447). Alternatively: 3-Oxopropanoate + CoA + NADP+ <=> Acetyl-CoA + CO2 + NADPH + H+ (R00706, EC 1.2.1.18). Catalysed by malonate-semialdehyde dehydrogenase (acetylating) / methylmalonate-semialdehyde dehydrogenase: mmsA.

## Reaction sequence 13 (genes listed for only part of it)
1) Nitrate <=> Nitrite. Nitrite + Acceptor + H2O <=> Nitrate + Reduced acceptor (R00798, EC 1.7.99.-). Catalysed by nitrate reductase / nitrite oxidoreductase, alpha subunit: narG (NCTC10296_01410); nitrate reductase / nitrite oxidoreductase, beta subunit: narY (NCTC10296_02303); nitrate reductase gamma subunit: narI (NCTC10296_02301). Alternatively: Nitrate + Hydroquinone <=> Nitrite + Quinone + H2O (R09497, EC 1.7.5.1). Catalysed by nitrate reductase / nitrite oxidoreductase, alpha subunit: narG; nitrate reductase / nitrite oxidoreductase, beta subunit: narY; nitrate reductase gamma subunit: narI.
2) Nitrite <=> Ammonia. Reaction R00787 or R05712. No gene is listed for this step.

## Further reactions
  Acetyl-CoA <=> Malonyl-CoA. ATP + Acetyl-CoA + HCO3- <=> ADP + Orthophosphate + Malonyl-CoA (R00742, EC 6.4.1.2). Catalysed by acetyl-CoA carboxylase, biotin carboxylase subunit: accC (NCTC10296_01189); acetyl-CoA carboxylase carboxyl transferase subunit alpha: accA (NCTC10296_01270); acetyl-CoA carboxylase carboxyl transferase subunit beta: accD (NCTC10296_00295); acetyl-CoA carboxylase biotin carboxyl carrier protein: accB (NCTC10296_01190).
  Oxaloacetate + Acetyl-CoA <=> Citrate. Citrate + CoA <=> Acetyl-CoA + H2O + Oxaloacetate (R00351, EC 2.3.3.1, 2.3.3.5). Catalysed by citrate synthase: gltA (NCTC10296_02245); 2-methylcitrate synthase: prpC.
  Isocitrate <=> Oxalosuccinate. Isocitrate + NADP+ <=> Oxalosuccinate + NADPH + H+ (R01899, EC 1.1.1.42). Catalysed by isocitrate dehydrogenase: icd.
  Oxalosuccinate <=> 2-Oxoglutarate. Oxalosuccinate <=> 2-Oxoglutarate + CO2 (R00268, EC 1.1.1.42). Catalysed by isocitrate dehydrogenase: icd.
  2-Oxoglutarate <=> L-Glutamate. L-Glutamate + NADP+ + H2O <=> 2-Oxoglutarate + Ammonia + NADPH + H+ (R00248, EC 1.4.1.4). Catalysed by glutamate dehydrogenase (NADP+): gdhA (NCTC10296_01213).
  5-Oxopentanoate <=> Glutarate. 5-Oxopentanoate + NAD+ + H2O <=> Glutarate + NADH + H+ (R02401, EC 1.2.1.20). Catalysed by succinate-semialdehyde dehydrogenase / glutarate-semialdehyde dehydrogenase: gabD (NCTC10296_01150).
  L-Lysine <=> D-Lysine (R00460, EC 5.1.1.10). Catalysed by amino-acid racemase: ygeA (NCTC10296_00335).
  3-Oxoadipyl-CoA <=> Succinyl-CoA. Succinyl-CoA + Acetyl-CoA <=> CoA + 3-Oxoadipyl-CoA (R00829, EC 2.3.1.174). Catalysed by 3-oxoadipyl-CoA thiolase: pcaF (NCTC10296_00757).
  Formate + Tetrahydrofolate <=> 10-Formyltetrahydrofolate. Tetrahydrofolate + Formate + ATP <=> ADP + Orthophosphate + 10-Formyltetrahydrofolate (R00943, EC 6.3.4.3). Catalysed by formate--tetrahydrofolate ligase: fhs (NCTC10296_00690).
  10-Formyltetrahydrofolate <=> 5,10-Methenyltetrahydrofolate. 5,10-Methenyltetrahydrofolate + H2O <=> 10-Formyltetrahydrofolate + H+ (R01655, EC 3.5.4.9). Catalysed by methylenetetrahydrofolate dehydrogenase (NADP+) / methenyltetrahydrofolate cyclohydrolase: folD (NCTC10296_02413).
  5,10-Methenyltetrahydrofolate <=> 5,10-Methylenetetrahydrofolate. 5,10-Methylenetetrahydrofolate + NADP+ <=> 5,10-Methenyltetrahydrofolate + NADPH (R01220, EC 1.5.1.5). Catalysed by methylenetetrahydrofolate dehydrogenase (NADP+) / methenyltetrahydrofolate cyclohydrolase: folD.

This pathway is Microbial metabolism in diverse environments - Neisseria canis.
KEGG pathway nci01120
Class: Pathway map
